output_pathwaytools_UTI89 (PaulineGHG/aucomana): glycogen biosynthesis I (from ADP-D-Glucose)
Organism: an organism or community that the file does not name
4 reactions and 5 genes.

1. hypothetical protein
   H+ + ATP + α-D-glucopyranose 1-phosphate => ADP-α-D-glucose + diphosphate  (cytosol)
   Genes: (UTI89_C3939) or (UTI89_C2068)

2. glycogen synthase
   ADP-α-D-glucose + a (1→4)-α-D-glucan <=> ADP + a (1→4)-α-D-glucan  (cytosol)
   Genes: UTI89_C3938

3. 1,4-alpha-glucan branching enzyme
   a (1→4)-α-D-glucan => a glycogen  (cytosol)
   Genes: UTI89_C3941

4. phosphoglucomutase
   α-D-glucopyranose 1-phosphate <=> D-glucopyranose 6-phosphate  (cytosol)
   Genes: UTI89_C0693